One subsystem of Mycobacterium_SEED_model (GalanVE/MeIA_2025_Bioinformatica), a genome-scale metabolic model of an organism or community that the file does not name: 6 reactions and 12 genes.
The model file names no subsystems; reactions are grouped by the subsystem or pathway that their identifiers have in BiGG, VMH, KEGG or MetaCyc, so a group may be only a fragment of its pathway.

reaction | equation | compartment | EC | gene rule | PMID
Homogentisate:oxygen 1,2-oxidoreductase (decyclizing) | O2 + Homogentisate <=> H+ + 4-Maleylacetoacetate | cytosol_0 | 1.13.11.5 | fig|6666666.1447716.peg.905 | -
Tyramine:oxygen oxidoreductase(deaminating)(flavin-containing) | H2O + O2 + Tyramine => NH3 + H2O2 + 4-Hydroxyphenylacetaldehyde | cytosol_0 | 1.4.3.21, 1.4.3.4, 1.4.3.6 | fig|6666666.1447716.peg.4276 | -
5-Oxopent-3-ene-1,2,5-tricarboxylate carboxy-lyase | H+ + 5-Carboxy-2-oxohept-3-enedioate => CO2 + 2-Hydroxyhepta-2,4-dienedioate | cytosol_0 | 4.1.1.68 | fig|6666666.1447716.peg.3355 or (fig|6666666.1447716.peg.3534 or fig|6666666.1447716.peg.1413) | -
rxn02885 | 2-Hydroxyhepta-2,4-dienedioate => 2-Oxohept-3-enedioate | cytosol_0 | 5.3.2.M1, 5.3.3.- | fig|6666666.1447716.peg.3355 | -
3,4-Dihydroxyphenylethyleneglycol:NAD+ oxidoreductase | NAD + 3,4-Dihydroxyphenylethyleneglycol <=> NADH + H+ + 3,4-Dihydroxymandelaldehyde | cytosol_0 | 1.1.1.1 | fig|6666666.1447716.peg.2121 or fig|6666666.1447716.peg.2078 or fig|6666666.1447716.peg.3459 or fig|6666666.1447716.peg.4463 or fig|6666666.1447716.peg.4446 or fig|6666666.1447716.peg.997 or fig|6666666.1447716.peg.4633 | -
L tyrosine phenol lyase deaminating pyruvate forming | H2O + L-Tyrosine => Phenol + NH3 + Pyruvate | cytosol_0 | 4.1.99.2 | unknown gene | -

Subsystem: Tyrosine metabolism